KBase model GCF_000018865.1: Fatty Acid Degradation
Organism: Chloroflexus aurantiacus J-10-fl
7 reactions and 9 genes.
The model file names no subsystems; reactions are grouped by the subsystem or pathway that their identifiers have in BiGG, VMH, KEGG or MetaCyc, so a group may be only a fragment of its pathway.

1. (S)-3-Hydroxybutanoyl-CoA:NAD+ oxidoreductase, EC 1.1.1.211, 1.1.1.35
   NAD + (S)-3-Hydroxybutyryl-CoA <=> NADH + H+ + Acetoacetyl-CoA  (cytosol)
   Genes: Caur_2802 and Caur_3221
   KEGG R01975

2. Acetyl-CoA:acetyl-CoA C-acetyltransferase, EC 2.3.1.9
   2 Acetyl-CoA <=> CoA + Acetoacetyl-CoA  (cytosol)
   Genes: (Caur_3220 and Caur_1540 and Caur_1461) or (Caur_3220 and Caur_1540 and Caur_1461)
   KEGG R00238

3. acyl-CoA dehydrogenase (octanoyl-CoA)
   NADH + H+ + (2E)-Octenoyl-CoA => NAD + Octanoyl-CoA  (cytosol)
   Genes: Caur_2663 and Caur_3582

4. acyl-CoA dehydrogenase (tetradecanoyl-CoA)
   NADH + H+ + (2E)-Tetradecenoyl-CoA => NAD + Myristoyl-CoA  (cytosol)
   Genes: Caur_2663 and Caur_3582

5. (S)-3-Hydroxybutanoyl-CoA hydro-lyase, EC 4.2.1.-, 4.2.1.17, 4.2.1.55
   (S)-3-Hydroxybutyryl-CoA <=> H2O + Crotonyl-CoA  (cytosol)
   Genes: Caur_3632 and Caur_1346
   KEGG R03026

6. Fatty acid oxidation (double bond on odd num. carbon), peroxisomal
   8 NADH + 9 Acetyl-CoA + 7 H2O2 + 9 H+ => 8 H2O + 8 NAD + 7 O2 + 8 CoA + Octadecenoyl-CoA  (cytosol)

7. Fatty acid oxidation (double bond on odd num. carbon), peroxisomal
   7 NADH + 8 Acetyl-CoA + 6 H2O2 + 8 H+ => 7 H2O + 7 NAD + 6 O2 + 7 CoA + Hexadecenoyl-CoA  (cytosol)